One subsystem of SRR9222231.asm1 (Gibbons-Lab/2021_microbiome_course_data), a genome-scale metabolic model of an organism or community that the file does not name: 15 reactions and 16 genes.
The model file names no subsystems; reactions are grouped by the subsystem or pathway that their identifiers have in BiGG, VMH, KEGG or MetaCyc, so a group may be only a fragment of its pathway.

- 3-Sulfino-L-alanine + 2-Oxoglutarate + H+ <=> 3-Sulfinopyruvate + L-Glutamate in the cytosol. 3-sulfino-alanine transaminase (irreversible) (EC 2.6.1.1), encoded by k79_61_20. MetaNetX MNXR94980.
- Cys Gly + H2O => L-Cysteine + Glycine in the cytosol. Alanyl aminopeptidase (cys-gly) (EC 3.4.11.1, 3.4.11.2, 3.4.11.23, 3.4.13.-, 3.4.13.18), encoded by k79_101_51 or k79_59_37 or k79_65_215 or k79_93_46 or (k79_102_57 and k79_93_46 and k79_98_32). Rhea 28783, 28784; KEGG R00899; MetaNetX MNXR95828.
- L-Cysteine + H2O => Hydrogen sulfide + Ammonium + Pyruvate in the cytosol. Cysteine Desulfhydrase (EC 4.4.1.1, 4.4.1.28, 4.4.1.8), encoded by k79_117_32. Rhea 24931, 24932; KEGG R00782; MetaNetX MNXR96994.
- O-Acetyl-L-serine + Hydrogen sulfide => Acetate + L-Cysteine + H+ in the cytosol. Cysteine synthase (EC 2.5.1.47, 2.5.1.65), encoded by k79_97_8. Rhea 14829, 14830; KEGG R00897; MetaNetX MNXR97007.
- L-Cysteine <=> L-Alanine + Sulfur in the cytosol. Cysteine desulfurase, encoded by k79_65_36. MetaNetX MNXR138195.
- 2-Oxoglutarate + L-Cysteine => L-Glutamate + Mercaptopyruvate in the cytosol. Cysteine transaminase (EC 2.6.1.1, 2.6.1.3), encoded by k79_117_32 or k79_61_20. Rhea 17441, 17442; KEGG R00895, R00896; MetaNetX MNXR96990.
- O-Acetyl-L-serine + Hydrogen sulfide => Acetate + L-Cysteine + H+ in the cytosol. Cysteine synthase (EC 2.5.1.47, 2.5.1.65), encoded by k79_97_8. Rhea 14829, 14830; KEGG R00897; MetaNetX MNXR97007.
- 3-Sulfino-L-alanine + 2-Oxoglutarate + H+ => 3-Sulfinopyruvate + L-Glutamate in the cytosol. ASPA2, encoded by k79_117_32.
- 3'-Phosphoadenylyl sulfate + Reduced thioredoxin => 2 H+ + Adenosine 3',5'-bisphosphate + Sulfite + Oxidized thioredoxin in the cytosol. Phosphoadenylyl-sulfate reductase (thioredoxin) (EC 1.8.4.8), encoded by k79_102_166 or k79_115_9. KEGG R02021; MetaNetX MNXR102376.
- H2O + Adenosine 3',5'-bisphosphate => AMP + Phosphate in the cytosol. 3',5'-bisphosphate nucleotidase (EC 3.1.3.7, 3.1.3.97), encoded by k79_120_48. Rhea 10040, 10041; KEGG R00188; MetaNetX MNXR96321.
- 5 H+ + 3 NADPH + Sulfite => 3 H2O + Hydrogen sulfide + 3 NADP+ in the cytosol. Sulfite reductase (NADPH2) (EC 1.8.1.2), encoded by k79_26_87 and k79_31_22. Rhea 13801, 13802; KEGG R00858; MetaNetX MNXR104650.
- Acetyl-CoA + L-Serine <=> O-Acetyl-L-serine + CoA in the cytosol. Serine O-acetyltransferase (EC 2.3.1.30), encoded by k79_0_3. Rhea 24560, 24561; KEGG R00586; MetaNetX MNXR104275.
- O-Acetyl-L-serine + Reduced thioredoxin + Thiosulfate => Acetate + L-Cysteine + H+ + Sulfite + Oxidized thioredoxin in the cytosol. Cysteine synthase  Thiosulfate (EC 2.5.1.47, 2.5.1.49, 4.2.99.8), encoded by k79_97_8. KEGG R04859; MetaNetX MNXR95636.
- O-Acetyl-L-serine + Thiosulfate => Acetate + S-Sulfo-L-cysteine in the cytosol. O-acetyl-L-serine sulfhydrylase (EC 2.5.1.47), encoded by k79_97_8. Rhea 30891, 30892; KEGG R03132; MetaNetX MNXR95415.
- 2 Reduced glutathione + S-Sulfo-L-cysteine => L-Cysteine + Oxidized glutathione + H+ + Sulfite in the cytosol. S-sulfo-L-cysteine sulfite lyase, no gene assigned. MetaNetX MNXR104299.

Genes: k79_61_20, k79_97_8, k79_101_51, k79_59_37, k79_65_215, k79_93_46, k79_102_57, k79_98_32, k79_117_32, k79_120_48, k79_65_36, k79_102_166, k79_115_9, k79_0_3, k79_26_87, k79_31_22

Subsystem: Cysteine Metabolism